# Toluene degradation - Ralstonia pseudosolanacearum RS 476
KEGG pathway rpu00623
Organism: Ralstonia pseudosolanacearum RS 476 (Prokaryotes > Bacteria > Betaproteobacteria > Ralstonia)
Projected from a reference pathway through KEGG orthologs, so not all of it need apply to this organism.
Only part of this genome's gene assignments is listed here.
Class: Metabolism > Xenobiotics biodegradation and metabolism

Reactions:
  Benzaldehyde => Benzoate. Benzaldehyde + NAD+ + H2O <=> Benzoate + NADH + H+ (R01419, EC 1.2.1.28). Catalysed by benzaldehyde dehydrogenase (NAD): CDC45_18760.
  3-Hydroxybenzaldehyde => 3-Hydroxybenzoate. 3-Hydroxybenzaldehyde + NAD+ + H2O <=> 3-Hydroxybenzoate + NADH + H+ (R07667, EC 1.2.1.28). Catalysed by benzaldehyde dehydrogenase (NAD): CDC45_18760.
  4-Hydroxybenzaldehyde => 4-Hydroxybenzoate. 4-Hydroxybenzaldehyde + NAD+ + H2O <=> 4-Hydroxybenzoate + NADH + H+ (R01293, EC 1.2.1.28). Catalysed by benzaldehyde dehydrogenase (NAD): CDC45_18760.
  3-Chloro-2-methyldienelactone => 3-Chloro-2-methylmaleylacetate. 3-Chloro-2-methyldienelactone + H2O <=> 3-Chloro-2-methylmaleylacetate (R09220, EC 3.1.1.45). Catalysed by carboxymethylenebutenolidase: CDC45_11370, CDC45_24195, CDC45_24360.
  2-Chloro-5-methyl-cis-dienelactone => 2-Chloro-5-methylmaleylacetate. 2-Chloro-5-methyl-cis-dienelactone + H2O <=> 2-Chloro-5-methylmaleylacetate (R09222, EC 3.1.1.45). Catalysed by carboxymethylenebutenolidase: CDC45_11370, CDC45_24195, CDC45_24360.
